# Cardiolipin Biosynthesis CL(16:0/20:5(5Z,8Z,11Z,14Z,17Z)/22:5(4Z,7Z,10Z,13Z,16Z)/16:1(9Z)) (SMP0207703)

Organism: Homo sapiens
Category: Metabolic

## Reactions among these elements
1. Dihydroxyacetone phosphate + NADH => Glycerol 3-phosphate + NAD; catalyst: Glycerol-3-phosphate dehydrogenase [NAD(+)], cytoplasmic (GPD1)
2. CDP-DG(16:0/20:5(5Z,8Z,11Z,14Z,17Z)) + Glycerol 3-phosphate => PGP(16:0/20:5(5Z,8Z,11Z,14Z,17Z)) + Cytidine monophosphate; catalyst: CDP-diacylglycerol--glycerol-3-phosphate 3-phosphatidyltransferase, mitochondrial
3. LysoPA(16:0/0:0) + Eicosapentaenoyl-CoA => Coenzyme A + PA(16:0/20:5(5Z,8Z,11Z,14Z,17Z)); catalyst: 1-Acyl-sn-glycerol-3-phosphate acyltransferase epsilon

## Proteins
Glycerol-3-phosphate dehydrogenase [NAD(+)], cytoplasmic (GPD1, P21695); 1-Acyl-sn-glycerol-3-phosphate acyltransferase epsilon (AGPAT5, Q9NUQ2); Phosphatidate cytidylyltransferase 2 (CDS2, O95674); CDP-diacylglycerol--glycerol-3-phosphate 3-phosphatidyltransferase, mitochondrial (PGS1, Q32NB8); Phosphatidylglycerophosphatase and protein-tyrosine phosphatase 1 (PTPMT1, Q8WUK0); Cardiolipin synthase (CRLS1, Q9UJA2); Glycerol-3-phosphate acyltransferase

## Genes in the diagram
GPAM

## Metabolites
CDP-DG(16:0/20:5(5Z,8Z,11Z,14Z,17Z)); CDP-DG(22:5(4Z,7Z,10Z,13Z,16Z)/16:1(9Z)); Coenzyme A; Cytidine monophosphate; Cytidine triphosphate; Dihydroxyacetone phosphate; Eicosapentaenoyl-CoA; Glycerol 3-phosphate; Hydrogen Ion; LysoPA(16:0/0:0); NAD; NADH; PA(16:0/20:5(5Z,8Z,11Z,14Z,17Z)); PG(16:0/16:0); PGP(16:0/20:5(5Z,8Z,11Z,14Z,17Z)); Phosphate; Pyrophosphate; Water

## Description
Cardiolipin (CL) is an important component of the inner mitochondrial membrane where it constitutes about 20% of the total lipid composition. It is essential for the optimal function of numerous enzymes that are involved in mitochondrial energy metabolism (Wikipedia). Cardiolipin biosynthesis occurs mainly in the mitochondria, but there also exists an alternative synthesis route for CDP-diacylglycerol that takes place in the endoplasmic reticulum. This second route may supplement this pathway. All membrane-localized enzymes are coloured dark green in the image. First, dihydroxyacetone phosphate (or glycerone phosphate) from glycolysis is used by the cytosolic enzyme glycerol-3-phosphate dehydrogenase [NAD(+)] to synthesize sn-glycerol 3-phosphate. Second, the mitochondrial outer membrane enzyme glycerol-3-phosphate acyltransferase esterifies an acyl-group to the sn-1 position of sn-glycerol 3-phosphate to form 1-acyl-sn-glycerol 3-phosphate (lysophosphatidic acid or LPA). Third, the enzyme 1-acyl-sn-glycerol-3-phosphate acyltransferase converts LPA into phosphatidic acid (PA or 1,2-diacyl-sn-glycerol 3-phosphate) by esterifying an acyl-group to the sn-2 position of the glycerol backbone. PA is then transferred to the inner mitochondrial membrane to continue cardiolipin synthesis. Fourth, magnesium-dependent phosphatidate cytidylyltransferase catalyzes the conversion of PA into CDP-diacylglycerol. Fifth, CDP-diacylglycerol--glycerol-3-phosphate 3-phosphatidyltransferase synthesizes phosphatidylglycerophosphate (PGP). Sixth, phosphatidylglycerophosphatase and protein-tyrosine phosphatase dephosphorylates PGP to form phosphatidylglycerol (PG). Last, cardiolipin synthase catalyzes the synthesis of cardiolipin by transferring a phosphatidyl group from a second CDP-diacylglycerol to PG. It requires a divalent metal cation cofactor.

## References
PMID 16678169, PMID 21173190, PMID 22409430, PMID 16460752, PMID 24549054, PMID 7772607, PMID 14702039, PMID 17974005